One subsystem of BiGGr 562_46723, a genome-scale metabolic model of Escherichia coli (genome 562.46723): 20 reactions and 26 genes.
The model file names no subsystems; reactions are grouped by the subsystem or pathway that their identifiers have in BiGG, VMH, KEGG or MetaCyc, so a group may be only a fragment of its pathway.

1. succinyl-diaminopimelate desuccinylase, EC 3.5.1.18
   H2O + N-(3-carboxylatopropionyl)-LL-2,6-diaminopimelate(2-) → (2S,6S)-2,6-diaminopimelic acid dizwitterion + succinate(2-)  (cytosol)
   Genes: LKOMKNJG_01375
   Rhea 22608

2. diaminopimelate epimerase, EC 5.1.1.7
   (2S,6S)-2,6-diaminopimelic acid dizwitterion ⇌ meso-2,6-diaminopimelic acid dizwitterion  (cytosol)
   Genes: LKOMKNJG_05289
   Rhea 15393

3. diaminopimelate decarboxylase, EC 4.1.1.20
   meso-2,6-diaminopimelic acid dizwitterion + hydron → CO2 + L-lysinium(1+)  (cytosol)
   Genes: LKOMKNJG_00994
   Rhea 15101

4. lysine 2,3-aminomutase, EC 5.4.3.2
   L-lysinium(1+) ⇌ (3S)-3,6-diammoniohexanoate  (cytosol)
   Genes: LKOMKNJG_04911
   Rhea 19177

5. lysine decarboxylase, EC 4.1.1.18
   hydron + L-lysinium(1+) → cadaverine(2+) + CO2  (cytosol)
   Genes: LKOMKNJG_04432 or LKOMKNJG_04926
   Rhea 22352

6. homoserine kinase, EC 2.7.1.39
   ATP(4-) + L-homoserine → ADP(3-) + hydron + O-phosphonato-L-homoserine(2-)  (cytosol)
   Genes: LKOMKNJG_04667
   Rhea 13985

7. aspartate kinase, EC 2.7.2.4
   L-aspartate(1-) + ATP(4-) ⇌ 4-phosphonato-L-aspartic acid(2-) + ADP(3-)  (cytosol)
   Genes: LKOMKNJG_04668 or LKOMKNJG_05146 or LKOMKNJG_05054
   Rhea 23776

8. aspartate-semialdehyde dehydrogenase, EC 1.2.1.11
   L-aspartic acid 4-semialdehyde + NADP(3-) + phosphate ⇌ 4-phosphonato-L-aspartic acid(2-) + hydron + NADPH(4-)  (cytosol)
   Genes: LKOMKNJG_00403
   Rhea 24284

9. dihydrodipicolinate reductase (NADPH), EC 1.3.1.26
   (S)-2,3-dihydrodipicolinate(2-) + hydron + NADPH(4-) → NADP(3-) + (S)-2,3,4,5-tetrahydrodipicolinate(2-)  (cytosol)
   Genes: LKOMKNJG_04639

10. homoserine dehydrogenase (NADPH), EC 1.1.1.3
   L-homoserine + NADP(3-) ⇌ L-aspartic acid 4-semialdehyde + hydron + NADPH(4-)  (cytosol)
   Genes: LKOMKNJG_05146 or LKOMKNJG_04668
   Rhea 15761

11. dihydrodipicolinate synthase
   L-aspartic acid 4-semialdehyde + pyruvate → (S)-2,3-dihydrodipicolinate(2-) + 2 H2O + hydron  (cytosol)
   Genes: LKOMKNJG_01367
   Rhea 14845

12. L-allo-threonine dehydrogenase, EC 1.1.1.381
   L-allothreonine zwitterion + NADP(3-) ⇌ L-2-amino-3-oxobutanoic acid + hydron + NADPH(4-)  (cytosol)
   Genes: LKOMKNJG_02645
   Rhea 30055

13. L-2-amino-3-oxobutanoate decarboxylation (spontaneous), EC 1.1.1.381
   L-2-amino-3-oxobutanoic acid + hydron → ammonioacetone + CO2  (cytosol)
   Genes: none (spontaneous)
   Rhea 25653

14. aminopropanol dehydrogenase reversible, EC 1.1.1.75, 2.3.1.37
   ammonioacetone + hydron + NADH(2-) ⇌ (2R)-2-hydroxypropylammonium + NAD(1-)  (cytosol)
   Genes: LKOMKNJG_05141
   Rhea 16517

15. tetrahydrodipicolinate succinylase, EC 2.3.1.117
   H2O + succinyl-CoA(5-) + (S)-2,3,4,5-tetrahydrodipicolinate(2-) → coenzyme A(4-) + L-2-succinylamino-6-oxoheptanedioate(3-)  (cytosol)
   Genes: LKOMKNJG_04453
   Rhea 17325

16. succinyldiaminopimelate transaminase, EC 2.6.1.17
   2-oxoglutarate(2-) + N-(3-carboxylatopropionyl)-LL-2,6-diaminopimelate(2-) ⇌ L-glutamate(1-) + L-2-succinylamino-6-oxoheptanedioate(3-)  (cytosol)
   Genes: LKOMKNJG_00472 or LKOMKNJG_02853 or LKOMKNJG_02332 or LKOMKNJG_01178 or LKOMKNJG_03584
   Rhea 11960

17. threonine synthase
   H2O + O-phosphonato-L-homoserine(2-) → phosphate + L-threonine zwitterion  (cytosol)
   Genes: LKOMKNJG_04666
   Rhea 10840

18. Threonine aldolase, EC 4.1.2.48, 4.1.2.5
   L-threonine zwitterion → acetaldehyde + glycine  (cytosol)
   Genes: LKOMKNJG_01286 or LKOMKNJG_03619
   Rhea 19625

19. phospho-L-threonine phosphatase (periplasmic), EC 3.1.3
   H2O + O-phosphonato-L-threonine(2-) → phosphate + L-threonine zwitterion  (periplasm)
   Genes: LKOMKNJG_05006 or LKOMKNJG_04155
   Rhea 30579

20. L-allo-Threonine Aldolase
   L-allothreonine zwitterion → acetaldehyde + glycine  (cytosol)
   Genes: LKOMKNJG_01286 or LKOMKNJG_03619
   Rhea 26209

Subsystem: Threonine and Lysine Metabolism